One subsystem of 2015_07_29_model (marichards/methanococcus), a genome-scale metabolic model of an organism or community that the file does not name: 6 reactions and 4 genes.

- ATP + Toxopyrimidine <-> ADP + 4-Amino-5-phosphomethyl-2-methylpyrimidine in the cytosol. ATP:4-amino-5-hydroxymethyl-2-methylpyrimidine 5-phosphotransferase (EC 2.7.1.49), encoded by mmp1639.
- ATP + 4-Amino-5-phosphomethyl-2-methylpyrimidine <-> ADP + 4-Amino-2-methyl-5-diphosphomethylpyrimidine in the cytosol. ATP:4-amino-2-methyl-5-phosphomethylpyrimidine phosphotransferase (EC 2.7.4.7), encoded by mmp1639.
- H + 4-Amino-2-methyl-5-diphosphomethylpyrimidine + 4-Methyl-5-2-phosphoethyl-thiazole <-> PPi + Thiamine_phosphate in the cytosol. 2-Methyl-4-amino-5-hydroxymethylpyrimidine-diphosphate:4-methyl-5- (EC 2.5.1.3), encoded by mmp1139.
- ATP + Thiamine_phosphate <-> ADP + TPP in the cytosol. ATP:thiamin-phosphate phosphotransferase (EC 2.7.4.16), encoded by mmp1124.
- ATP + 4-Methyl-5-2-hydroxyethyl-thiazole <-> ADP + 4-Methyl-5-2-phosphoethyl-thiazole in the cytosol. ATP:4-methyl-5-(2-hydroxyethyl)-thiazole 2-phosphotransferase (EC 2.7.1.50), encoded by mmp1138.
- ATP + Thiamin -> ADP + Thiamine_phosphate in the cytosol. ATP:thiamine phosphotransferase (EC 2.7.1.89), no gene assigned.

Genes: mmp1639, mmp1139, mmp1124, mmp1138

Subsystem: Thiamin Biosynthesis